1307444.5 (emmamglass/Bacterial_Pathogens_GENRE_Database): Nitrogen metabolism
Organism: Fusobacterium hwasookii ChDC F300
6 reactions and 12 genes.
The model file names no subsystems; reactions are grouped by the subsystem or pathway that their identifiers have in BiGG, VMH, KEGG or MetaCyc, so a group may be only a fragment of its pathway.
Identifiers like fpei:C4N17_05590 are KEGG genes, often of other species, which seem to stand in for this genome's matching genes.

- Carbamate + ATP <=> ADP + Carbamoylphosphate in the cytosol. ATP:carbamate phosphotransferase (EC 2.7.2.2), encoded by fpei:C4N17_05590 or fhw:RN87_05155.
- Hydroxylamine + NADH + 2 H+ => H2O + NAD + NH3 in the cytosol. Hydroxylamine Reductase (Nadh) (EC 1.7.1.10, 1.7.99.1), encoded by cbac:JI75_07490 or fhw:RN87_06320.
- Ethylnitronate + FMNH2 + O2 + H+ <=> FMN + Nitrite + H2O + Acetaldehyde in the cytosol. ethylnitronate:oxygen 2-oxidoreductase (nitrite-forming) (EC 1.13.12.16), encoded by abut:Ami103574_14870 or fhw:RN87_06115.
- 3 NADH + 4 H+ + Nitrite => NH4OH + H2O + 3 NAD in the cytosol. ammonium-hydroxide:NADP+ oxidoreductase (EC 1.7.1.4), encoded by pasa:BAOM_0512 or ddh:Desde_2608.
- 2 NO + AH2 <=> Nitrous oxide + H2O + A in the cytosol. Nitrous-Oxide:Ferricytochrome-C Oxidoreductase (EC 1.7.2.5), encoded by dca:Desca_0902.
- N2 + 16 H2O + 16 ATP + 8 Reducedferredoxin <=> H2 + 16 ADP + 16 Phosphate + 2 NH3 + 6 H+ + 8 Oxidizedferredoxin in the cytosol. reduced ferredoxin:dinitrogen oxidoreductase (ATP-hydrolysing) (EC 1.18.6.1), encoded by taz:TREAZ_1479 or fhw:RN87_10125 or dwd:DSCW_30950.

Genes: fpei:C4N17_05590, fhw:RN87_05155, cbac:JI75_07490, fhw:RN87_06320, abut:Ami103574_14870, fhw:RN87_06115, dca:Desca_0902, pasa:BAOM_0512, ddh:Desde_2608, taz:TREAZ_1479, fhw:RN87_10125, dwd:DSCW_30950